Phenylpropanoid biosynthesis in Fibrella aestuarina BUZ 2
Subsystem of Path2Models BMID000000142780, a genome-scale metabolic model of Fibrella aestuarina BUZ 2. It holds 4 reactions and 3 genes.
The model assigns no subsystems; reactions are grouped by the KEGG pathway of their KEGG reaction, so a group may be only a fragment of its pathway. Arrows are two-way because the pipeline did not curate directions.

1. Donor:hydrogen-peroxide oxidoreductase (MNXR15520_i), EC 1.11.1.21, 1.11.1.7
   4-hydroxycinnamyl alcohol <-> p-hydroxyphenyl lignin  (intracellular)
   Genes: FAES_1676

2. Donor:hydrogen-peroxide oxidoreductase (MNXR15083_i), EC 1.11.1.21, 1.11.1.7
   coniferol <-> guaiacyl lignin  (intracellular)
   Genes: FAES_1676

3. Donor:hydrogen-peroxide oxidoreductase (MNXR35951_i), EC 1.11.1.21, 1.11.1.7
   sinapyl alcohol <-> syringal lignin  (intracellular)
   Genes: FAES_1676

4. beta-D-Glucosyl-2-coumarinate glucohydrolase (MNXR942_i), EC 3.2.1.21
   H2O + cis-beta-D-glucosyl-2-hydroxycinnamate <-> cis-2-coumarate + D-glucopyranose  (intracellular)
   Genes: FAES_0108 or FAES_0124